A KEGG organism pathway
Organism: Mesorhizobium sp. M9A.F.Ca.ET.002.03.1.2 (Prokaryotes > Bacteria > Alphaproteobacteria > Mesorhizobium)
Genes are placed on KEGG's reference pathway by orthology. The organism may not use every step.

Genes
  EJ066_15430: aspartate/glutamate racemase family protein [K01779; EC 5.1.1.13]
  EJ066_24800: amino acid racemase [K01779; EC 5.1.1.13]

Name of this pathway: Nonribosomal peptide structures - Mesorhizobium sp. M9A.F.Ca.ET.002.03.1.2
KEGG pathway mesm01054
Class: Metabolism > Metabolism of terpenoids and polyketides
